Borkfalkia_sp904373255_corn_gapFilled_adapted (ParkinsonLab/Chicken_microbiome): fluoroacetate and fluorothreonine biosynthesis
Organism: an organism or community that the file does not name
3 reactions and 1 gene.

- Phosphate + Deoxyguanosine <-> Guanine + deoxyribose-1-phosphate in the cytosol. Deoxyguanosine:orthophosphate ribosyltransferase (EC 2.4.2.2, 2.4.2.4), encoded by k141_51_4453_3167.
- Phosphate + Deoxyuridine <-> Uracil + deoxyribose-1-phosphate in the cytosol. deoxyuridine:orthophosphate 2-deoxy-D-ribosyltransferase (EC 2.4.2.2, 2.4.2.4), encoded by k141_51_4453_3167.
- Phosphate + Deoxyinosine <-> HYXN + deoxyribose-1-phosphate in the cytosol. Deoxyinosine:orthophosphate ribosyltransferase (EC 2.4.2.2, 2.4.2.4), encoded by k141_51_4453_3167.